2702.453 (emmamglass/bacterialvaginosis_interactions): Phenylalanine, tyrosine and tryptophan biosynthesis
Organism: Gardnerella vaginalis
14 reactions and 13 genes.
The model file names no subsystems; reactions are grouped by the subsystem or pathway that their identifiers have in BiGG, VMH, KEGG or MetaCyc, so a group may be only a fragment of its pathway.
Identifiers like gva:HMPREF0424_0482 are KEGG genes, often of other species, which seem to stand in for this genome's matching genes.

1. L-Arogenate hydro-lyase (decarboxylating), EC 4.2.1.51, 4.2.1.91
   Pretyrosine + H+ -> L-Phenylalanine + H2O + CO2  (cytosol)
   Genes: gva:HMPREF0424_0482 or bbay:A4V04_08065 or vcc:FAZ90_06410

2. Dahpsyn-Rxn.N, EC 2.5.1.54, 4.1.2.15
   Phosphoenolpyruvate + D-Erythrose4-phosphate + H2O -> DAHP + Phosphate  (cytosol)
   Genes: gva:HMPREF0424_0218

3. 3-Dehydroquinate-Synthase-Rxn.D, EC 4.2.3.4
   DAHP -> 5-Dehydroquinate + Phosphate  (cytosol)
   Genes: gva:HMPREF0424_0380

4. 3-DEHYDROQUINATE-DEHYDRATASE-RXN, EC 4.2.1.10
   5-Dehydroquinate <-> H2O + 3-Dehydroshikimate  (cytosol)
   Genes: gva:HMPREF0424_0381

5. Shikimate 5-Dehydrogenase, EC 1.1.1.25, 1.1.1.282
   Shikimate + NADP <-> 3-Dehydroshikimate + NADPH + H+  (cytosol)
   Genes: ptp:RCA23_c30470 or gva:HMPREF0424_0911

6. ANPRT, EC 2.4.2.18
   Anthranilate + PRPP -> N-5-phosphoribosyl-anthranilate + PPi + H+  (cytosol)
   Genes: daa:AKL17_1428

7. N-(5-Phospho-beta-D-ribosyl)anthranilate ketol-isomerase, EC 5.3.1.24
   N-5-phosphoribosyl-anthranilate <-> 1-(2-carboxyphenylamino)-1-deoxyribulose 5-phosphate  (cytosol)

8. 1-(2-Carboxyphenylamino)-1-Deoxy-D-Ribulose-5-Phosphate Carboxy-Lyase(Cyclizing), EC 4.1.1.48
   1-(2-carboxyphenylamino)-1-deoxyribulose 5-phosphate + H+ -> H2O + CO2 + Indoleglycerol phosphate  (cytosol)

9. ATP:shikimate 3-phosphotransferase, EC 2.7.1.71
   ATP + Shikimate <-> 3-phosphoshikimate + ADP + H+  (cytosol)
   Genes: gva:HMPREF0424_0380

10. 3-Phosphoshikimate 1-Carboxyvinyltransferase, EC 2.5.1.19
   Phosphoenolpyruvate + 3-phosphoshikimate -> Phosphate + 5-O--1-Carboxyvinyl-3-phosphoshikimate  (cytosol)
   Genes: gvg:HMPREF0421_20573

11. Chorismate Synthase, EC 4.2.3.5
   5-O--1-Carboxyvinyl-3-phosphoshikimate -> Phosphate + Chorismate  (cytosol)
   Genes: gva:HMPREF0424_0379

12. Chorismate Mutase, EC 5.4.99.5
   Chorismate -> Prephenate  (cytosol)
   Genes: gva:HMPREF0424_0482 or gva:HMPREF0424_0113

13. Prephenate Dehydratase, EC 4.2.1.51, 4.2.1.91
   Prephenate + H+ -> Phenylpyruvate + H2O + CO2  (cytosol)
   Genes: gva:HMPREF0424_0482 or bbay:A4V04_08065 or vcc:FAZ90_06410

14. Prephenate Dehydrogenase, EC 1.3.1.12
   NAD + Prephenate -> NADH + CO2 + p-hydroxyphenylpyruvate  (cytosol)
   Genes: gva:HMPREF0424_0483